A KEGG organism pathway
Organism: Leifsonia xyli subsp. cynodontis DSM 46306 (Prokaryotes > Bacteria > Actinomycetota > Leifsonia)
Projected from a reference pathway through KEGG orthologs, so not all of it need apply to this organism.

Reaction sequence 1
1. D-Glyceraldehyde 3-phosphate + Pyruvate <=> 1-Deoxy-D-xylulose 5-phosphate. Pyruvate + D-Glyceraldehyde 3-phosphate <=> 1-Deoxy-D-xylulose 5-phosphate + CO2 (R05636, EC 2.2.1.7). Catalysed by 1-deoxy-D-xylulose-5-phosphate synthase: O159_11200.
2. 1-Deoxy-D-xylulose 5-phosphate => 2-C-Methyl-D-erythritol 4-phosphate. 2-C-Methyl-D-erythritol 4-phosphate + NADP+ <=> 1-Deoxy-D-xylulose 5-phosphate + NADPH + H+ (R05688, EC 1.1.1.267). Catalysed by 1-deoxy-D-xylulose-5-phosphate reductoisomerase: O159_14660.
3. 2-C-Methyl-D-erythritol 4-phosphate => 4-(Cytidine 5'-diphospho)-2-C-methyl-D-erythritol. 2-C-Methyl-D-erythritol 4-phosphate + CTP <=> 4-(Cytidine 5'-diphospho)-2-C-methyl-D-erythritol + Diphosphate (R05633, EC 2.7.7.60). Catalysed by 2-C-methyl-D-erythritol 4-phosphate cytidylyltransferase / 2-C-methyl-D-erythritol 2,4-cyclodiphosphate synthase: O159_06520.
4. 4-(Cytidine 5'-diphospho)-2-C-methyl-D-erythritol => 2-Phospho-4-(cytidine 5'-diphospho)-2-C-methyl-D-erythritol. 4-(Cytidine 5'-diphospho)-2-C-methyl-D-erythritol + ATP <=> 2-Phospho-4-(cytidine 5'-diphospho)-2-C-methyl-D-erythritol + ADP (R05634, EC 2.7.1.148). Catalysed by 4-diphosphocytidyl-2-C-methyl-D-erythritol kinase: O159_07260.
5. 2-Phospho-4-(cytidine 5'-diphospho)-2-C-methyl-D-erythritol => 2-C-Methyl-D-erythritol 2,4-cyclodiphosphate. 2-Phospho-4-(cytidine 5'-diphospho)-2-C-methyl-D-erythritol <=> 2-C-Methyl-D-erythritol 2,4-cyclodiphosphate + CMP (R05637, EC 4.6.1.12). Catalysed by 2-C-methyl-D-erythritol 4-phosphate cytidylyltransferase / 2-C-methyl-D-erythritol 2,4-cyclodiphosphate synthase: O159_06520.
6. 2-C-Methyl-D-erythritol 2,4-cyclodiphosphate => 1-Hydroxy-2-methyl-2-butenyl 4-diphosphate. 2-C-Methyl-D-erythritol 2,4-cyclodiphosphate + 2 Reduced ferredoxin <=> 1-Hydroxy-2-methyl-2-butenyl 4-diphosphate + H2O + 2 Oxidized ferredoxin (R08689, EC 1.17.7.1). Catalysed by (E)-4-hydroxy-3-methylbut-2-enyl-diphosphate synthase: O159_14640. Alternatively: 1-Hydroxy-2-methyl-2-butenyl 4-diphosphate + H2O + Oxidized flavodoxin <=> 2-C-Methyl-D-erythritol 2,4-cyclodiphosphate + Reduced flavodoxin (R10859, EC 1.17.7.3). Catalysed by (E)-4-hydroxy-3-methylbut-2-enyl-diphosphate synthase: O159_14640.
7. 1-Hydroxy-2-methyl-2-butenyl 4-diphosphate => Isopentenyl diphosphate. 1-Hydroxy-2-methyl-2-butenyl 4-diphosphate + 2 Reduced ferredoxin + 2 H+ <=> Isopentenyl diphosphate + 2 Oxidized ferredoxin + H2O (R05884, EC 1.17.7.4). Catalysed by 4-hydroxy-3-methylbut-2-en-1-yl diphosphate reductase: O159_19230.
8. Isopentenyl diphosphate <=> Dimethylallyl diphosphate (R01123, EC 5.3.3.2). Catalysed by isopentenyl-diphosphate Delta-isomerase: O159_26770.

Reaction sequence 2
1. Dimethylallyl diphosphate + Isopentenyl diphosphate => Geranyl diphosphate. Dimethylallyl diphosphate + Isopentenyl diphosphate <=> Diphosphate + Geranyl diphosphate (R01658, EC 2.5.1.1). Catalysed by geranylgeranyl diphosphate synthase, type I: O159_16400; geranylgeranyl diphosphate synthase, type II: O159_17360.
2. Geranyl diphosphate + Isopentenyl diphosphate => trans,trans-Farnesyl diphosphate. Geranyl diphosphate + Isopentenyl diphosphate <=> Diphosphate + trans,trans-Farnesyl diphosphate (R02003, EC 2.5.1.10). Catalysed by geranylgeranyl diphosphate synthase, type I: O159_16400; geranylgeranyl diphosphate synthase, type II: O159_17360.
3. trans,trans-Farnesyl diphosphate + Isopentenyl diphosphate => Geranylgeranyl diphosphate. trans,trans-Farnesyl diphosphate + Isopentenyl diphosphate <=> Diphosphate + Geranylgeranyl diphosphate (R02061, EC 2.5.1.29). Catalysed by geranylgeranyl diphosphate synthase, type I: O159_16400; geranylgeranyl diphosphate synthase, type II: O159_17360.

Further reactions
- Acetyl-CoA <=> Acetoacetyl-CoA. 2 Acetyl-CoA <=> CoA + Acetoacetyl-CoA (R00238, EC 2.3.1.9). Catalysed by acetyl-CoA C-acetyltransferase: O159_03730.
- Geranyl diphosphate + Isopentenyl diphosphate => 2-cis,6-trans-Farnesyl diphosphate. Geranyl diphosphate + Isopentenyl diphosphate <=> 2-cis,6-trans-Farnesyl diphosphate + Diphosphate (R08528, EC 2.5.1.68). Catalysed by short-chain Z-isoprenyl diphosphate synthase: O159_19340.
- 1-Hydroxy-2-methyl-2-butenyl 4-diphosphate => Dimethylallyl diphosphate. Dimethylallyl diphosphate + 2 Oxidized ferredoxin + H2O <=> 1-Hydroxy-2-methyl-2-butenyl 4-diphosphate + 2 Reduced ferredoxin + 2 H+ (R08210, EC 1.17.7.4). Catalysed by 4-hydroxy-3-methylbut-2-en-1-yl diphosphate reductase: O159_19230.
- trans,trans-Farnesyl diphosphate => di-trans,poly-cis-Undecaprenyl diphosphate. trans,trans-Farnesyl diphosphate + 8 Isopentenyl diphosphate <=> di-trans,poly-cis-Undecaprenyl diphosphate + 8 Diphosphate (R06447, EC 2.5.1.31). Catalysed by undecaprenyl diphosphate synthase: O159_14070.

Compounds on the reference map, across all species
Pyruvate; Acetyl-CoA; D-Glyceraldehyde 3-phosphate; Isopentenyl diphosphate; Dimethylallyl diphosphate; Acetoacetyl-CoA; Geranyl diphosphate; Geranylgeranyl diphosphate; (S)-3-Hydroxy-3-methylglutaryl-CoA; (R)-Mevalonate; trans,trans-Farnesyl diphosphate; (R)-5-Phosphomevalonate; (2E,6E)-Farnesol; (R)-5-Diphosphomevalonate; all-trans-Hexaprenyl diphosphate; cis-1,4-Polyisoprene; 2-trans,6-trans-Farnesal; all-trans-Nonaprenyl diphosphate; all-trans-Octaprenyl diphosphate; all-trans-Heptaprenyl diphosphate; Protein C-terminal S-farnesyl-L-cysteine; di-trans,poly-cis-Undecaprenyl diphosphate; Protein C-terminal S-farnesyl-L-cysteine methyl ester; Phytyl diphosphate; ditrans,polycis-Polyprenyl diphosphate; Polyprenol; 2-C-Methyl-D-erythritol 4-phosphate; 4-(Cytidine 5'-diphospho)-2-C-methyl-D-erythritol; 2-Phospho-4-(cytidine 5'-diphospho)-2-C-methyl-D-erythritol; 1-Deoxy-D-xylulose 5-phosphate; 2-C-Methyl-D-erythritol 2,4-cyclodiphosphate; 1-Hydroxy-2-methyl-2-butenyl 4-diphosphate; Isoprene; 2-cis,6-trans-Farnesyl diphosphate; all-trans-Decaprenyl diphosphate; trans,octacis-Decaprenyl diphosphate; Farnesylcysteine; 2-cis,6-cis-Farnesyl diphosphate; tritrans,heptacis-Undecaprenyl diphosphate; trans,polycis-Polyprenyl diphosphate; S-Farnesyl protein; trans,trans-Farnesyl phosphate; Isopentenyl phosphate; (R)-Mevalonate 3-phosphate; (R)-Mevalonate 3,5-bisphosphate; trans-Anhydromevalonate 5-phosphate

The pathway described above: Terpenoid backbone biosynthesis - Leifsonia xyli subsp. cynodontis DSM 46306
KEGG pathway lxy00900
Class: Metabolism > Metabolism of terpenoids and polyketides

Terpenoids, also known as isoprenoids, are a large class of natural products consisting of isoprene (C5) units. There are two biosynthetic pathways, the mevalonate pathway and the non-mevalonate pathway or the MEP/DOXP pathway, for the terpenoid building blocks: isopentenyl diphosphate (IPP) and dimethylallyl diphosphate (DMAPP). The action of prenyltransferases then generates higher-order building blocks: geranyl diphosphate (GPP), farsenyl diphosphate (FPP), and geranylgeranyl diphosphate (GGPP), which are the precursors of monoterpenoids (C10), sesquiterpenoids (C15), and diterpenoids (C20), respectively. Condensation of these building blocks gives rise to the precursors of sterols (C30) and carotenoids (C40). The MEP/DOXP pathway is absent in higher animals and fungi, but in green plants the MEP/DOXP and mevalonate pathways co-exist in separate cellular compartments. The MEP/DOXP pathway, operating in the plastids, is responsible for the formation of essential oil monoterpenes and linalyl acetate, some sesquiterpenes, diterpenes, and carotenoids and phytol. The mevalonate pathway, operating in the cytosol, gives rise to triterpenes, sterols, and most sesquiterpenes.

Modules complete in this genome
- C10-C20 isoprenoid biosynthesis, bacteria (M00364)
- C10-C20 isoprenoid biosynthesis, archaea (M00365)
- C5 isoprenoid biosynthesis, non-mevalonate pathway (M00096)

Related pathways
- Glycolysis / Gluconeogenesis; Ubiquinone and other terpenoid-quinone biosynthesis; Cysteine and methionine metabolism; Carotenoid biosynthesis
